1287066.3 (emmamglass/PATHGENN), a genome-scale metabolic model of Enterococcus faecalis DENG1: subsystems with one or two reactions
The model file names no subsystems; reactions are grouped by the subsystem or pathway that their identifiers have in BiGG, VMH, KEGG or MetaCyc, so a group may be only a fragment of its pathway.
Gene identifiers with a prefix, such as mag:amb1082, appear to be sequence matches in KEGG and can belong to other species.

- GDP-mannose + Dolichyl phosphate + H+ ⇌ Dolichyl phosphate D-mannose + GDP in the cytosol. GDPmannose:dolichyl-phosphate O-beta-D-mannosyltransferase (EC 2.4.1.83), encoded by mag:amb1082 or kbs:EPA93_22615.
Subsystem: N-Glycan biosynthesis

- (R)-Lipoic acid + ATP → PPi + Lipoyl-AMP in the cytosol. ATP:lipoate adenylyltransferase (EC 2.7.7.63), encoded by plh:VT85_09320 or efa:EF2741 or efl:EF62_1018.
- Lipoyl-AMP + Apoprotein ⇌ AMP + Protein N6-(lipoyl)lysine + 2 H+ in the cytosol. rxn07585 (EC 2.7.7.63), encoded by plh:VT85_09320 or efa:EF2741 or efl:EF62_1018.
Subsystem: Lipoic acid metabolism

- Molybdopterin + ATP ⇌ 5'-O-{[({[(5aR,8R,9aR)-2-amino-4-oxo-6-sulfanyl-7-sulfido-3,5,5a,8,9a,10-hexahydro-4H-pyrano[3,2-g]pteridin-8-yl]methoxy}phosphinato)oxy]phosphinato}adenosine + PPi in the cytosol. ATP:molybdopterin adenylyltransferase (EC 2.7.7.75), encoded by lua:D4A81_10525 or efn:DENG_01557.
- Molybdate + 5'-O-{[({[(5aR,8R,9aR)-2-amino-4-oxo-6-sulfanyl-7-sulfido-3,5,5a,8,9a,10-hexahydro-4H-pyrano[3,2-g]pteridin-8-yl]methoxy}phosphinato)oxy]phosphinato}adenosine + H+ ⇌ Mo-molybdopterin + H2O + AMP in the cytosol. Adenylyl-Molybdopterin:Molybdate Molybdate Transferase (Amp-Forming) (EC 2.10.1.1), encoded by dsa:Desal_3184 or efn:DENG_01553 or aai:AARI_04680 or iva:Isova_2221.
Subsystem: molybdenum cofactor biosynthesis

- Ribose ⇌ beta-D-Ribofuranose in the cytosol. D-Ribose Pyranase (EC 5.-.-.-, 5.4.99.-, 5.4.99.62), encoded by efl:EF62_0047.
Subsystem: ribose phosphorylation

- Acrylamide + H2O → Acrylate + NH3 in the cytosol. Acrylamidase (EC 3.5.1.4), encoded by spm:spyM18_2055 or vei:Veis_0353 or lagg:B0E33_10030 or efl:EF62_0069 or efn:DENG_00786.
- O2 + 3-Vinylcatechol → 2-Hydroxy-6-oxoocta-2,4,7-trienoate + H+ in the cytosol. rxn03704 (EC 1.13.11.2), encoded by efa:EF0656 or efl:EF62_2759.
Subsystem: Styrene degradation

- 3-Ketolactose + H2O ⇌ 3-Keto-beta-D-galactose + beta-D-Glucose in the cytosol. 3-Ketolactose Hydrolase (EC 3.2.1.23), encoded by pmw:B2K_29645 or tep:TepRe1_0750.
Subsystem: lactose degradation II

- 2-Oxepanone + H2O → 6-Hydroxyhexanoate + H+ in the cytosol. epsilon-Caprolactone lactonohydrolase (EC 3.1.1.-, 3.1.1.17), encoded by lmoi:VV02_16325 or gim:F1728_26430 or msq:BKP64_01670 or amyc:CU254_15790 or lmoi:VV02_08280.
Subsystem: Caprolactam degradation

- Dephospho-CoA + ATP ⇌ 2'-(5''-triphosphoribosyl)-3'-dephospho-CoA + Adenine in the cytosol. Atp:3'-Dephospho-Coa 5-Triphosphoribosyltransferase (EC 2.4.2.52, 2.7.8.25), encoded by auh:AWM75_07060 or efl:EF62_0374 or lrt:LRI_0444.
Subsystem: citrate lyase activation

- NAD + CoA + Pyruvate ⇌ NADH + CO2 + Acetyl-CoA in the cytosol. Pyruvate Dehydrogenase (EC 1.2.1.-, 1.2.1.M10, 1.2.4.1), encoded by efa:EF1353 or efa:EF1354 or efs:EFS1_1417 or efa:EF1355 or efl:EF62_1807.
Subsystem: pyruvate fermentation to acetate and lactate I

- Glu-tRNA(Gln) + H2O + ATP + L-Glutamine ⇌ Gln-tRNA(Gln) + ADP + Phosphate + L-Glutamate + H+ in the cytosol. Glu-Trna(Gln):L-Glutamine Amido-Ligase(Adp-Forming) (EC 6.3.5.7), encoded by ert:EUR_22340 or efn:DENG_00774 or efa:EF0724 or efa:EF0726.
- Asn-tRNA(Asn) + ADP + Phosphate + L-Glutamate + 2 H+ ⇌ Asp-tRNA(Asn) + H2O + ATP + L-Glutamine in the cytosol. Asp-tRNA(Asn):L-glutamine amido-ligase (ADP-forming) (EC 6.3.5.6), encoded by ert:EUR_22340 or efn:DENG_00774 or efa:EF0724 or efa:EF0726.
Subsystem: Aminoacyl-tRNA biosynthesis

- Clavulanate-9-aldehyde + NADPH + H+ ⇌ Clavulanate + NADP in the cytosol. clavulanate:NADP+ oxidoreductase, encoded by svi:Svir_33490.
Subsystem: Clavulanic acid biosynthesis

- Acetoacetyl-CoA + H2O + Acetyl-CoA → HMG-CoA + CoA + H+ in the cytosol. Hydroxymethylglutaryl Coa Synthase, Mitochondrial (EC 2.3.3.10, 4.1.3.5), encoded by efn:DENG_01523.
Subsystem: Synthesis and degradation of ketone bodies

- 5-Hydroxyferuloyl-CoA + S-Adenosyl-L-methionine ⇌ Sinapoyl-CoA + S-Adenosyl-homocysteine + H+ in the cytosol. S-Adenosyl-L-Methionine:Caffeoyl-Coa 3-O-Methyltransferase (EC 2.1.1.104), encoded by mhd:Marky_1547.
- beta-D-Glucosyl-2-coumarinate + H2O ⇌ 2-Coumarinate + beta-D-Glucose in the cytosol. Beta-D-Glucosyl-2-Coumarinate Glucohydrolase (EC 3.2.1.21), encoded by noa:BKM31_32915 or efn:DENG_01383.
Subsystem: Phenylpropanoid biosynthesis

- H+ + H2CO3 ⇌ H2O + CO2 in the cytosol. Carbonic acid hydro-lyase (EC 4.2.1.1), encoded by fsy:FsymDg_3559 or alg:AQULUS_11450 or psni:NIBR502771_16695 or efa:EF1711.
Subsystem: cyanate degradation

- D-fructose-6-phosphate + Glyceraldehyde3-phosphate ⇌ D-Xylulose5-phosphate + D-Erythrose4-phosphate in the cytosol. Transketolase, Putative (EC 2.2.1.1), encoded by efd:EFD32_1324 or apv:Apar_0129.
- D-Erythrose4-phosphate + Glycerone-phosphate ⇌ Sedoheptulose 1,7-bisphosphate in the cytosol. Sedoheptulose 1,7-Bisphosphate D-Glyceraldehyde-3-Phosphate-Lyase (EC 4.1.2.-, 4.1.2.13), encoded by efn:DENG_01312.
Subsystem: Carbon fixation in photosynthetic organisms

- Itaconate + ATP + CoA ⇌ Itaconyl-CoA + ADP + Phosphate in the cytosol. Itaconate--CoA ligase (ADP-forming) (EC 6.2.1.5), encoded by asc:ASAC_1072.
Subsystem: C5-Branched dibasic acid metabolism

- Phosphoenolpyruvate + Glycerone → Pyruvate + Glycerone-phosphate in the cytosol. Phosphoenolpyruvate:glycerone phosphotransferase (EC 2.7.1.121), encoded by efa:EF1361 or efa:EF1360 or cai:Caci_1098 or rhr:CKA34_20025 or efn:DENG_01519.
Subsystem: glycerol degradation V

- Imidazole acetaldehyde + H2O + NAD ⇌ 4-Imidazoleacetate + NADH + 2 H+ in the cytosol. Imidazole acetaldehyde:NAD+ oxidoreductase (EC 1.2.1.3), encoded by efl:EF62_0622.
Subsystem: Histidine metabolism

- 3-Hydroxybutanoyl-CoA ⇌ H2O + Crotonyl-CoA in the cytosol. Atech2 (EC 4.2.1.119, 4.2.1.17, 4.2.1.55), encoded by dex:HWD60_13890.
Subsystem: unsaturated, even numbered fatty acid beta-oxidation

- Aminofructose 6-phosphate + ribose-5-phosphate ⇌ Iminoerythrose 4-phosphate + Sedoheptulose7-phosphate in the cytosol. 1-deoxy-1-imino-D-erythrose 4-phosphate synthase (EC 2.2.1.1), encoded by efd:EFD32_1324 or apv:Apar_0129.
Subsystem: Biosynthesis of ansamycins

- GM2 + H2O ⇌ GM3 + N-Acetyl-beta-D-galactosamine in the cytosol. N-Acetyl-D-galactosaminyl-(N-acetylneuraminyl)-D-galactosyl-D- glucosylceramide N-acetylhexosaminohydrolase (EC 3.2.1.52), encoded by efl:EF62_0497 or vig:BKP57_05100.
Subsystem: Glycosphingolipid biosynthesis - ganglio series

- NH3 + Toxopyrimidine → (4-amino-2-methylpyrimidin-5-yl)methanaminium + H2O + H+ in the cytosol. 4-amino-5-aminomethyl-2-methylpyrimidine aminohydrolase (EC 3.5.99.2), encoded by efl:EF62_2919.
Subsystem: base-degraded thiamine salvage

- 5-Methylthioadenosine + H2O + H+ ⇌ 5'-Deoxy-5'-methylthioinosine + NH3 in the cytosol. S-Methyl-5'-Thioadenosine Amidohydrolase (EC 3.5.4.31), encoded by efn:DENG_01368 or barc:AOA65_0827.
Subsystem: S-methyl-5'-thioadenosine degradation III

- S-Sulfanylglutathione + H2O + O2 → GSH + H+ + Sulfite in the cytosol. S-sulfanylglutathione:oxygen oxidoreductase (EC 1.13.11.18), encoded by mali:EYF70_29050.
Subsystem: sulfide oxidation III (persulfide dioxygenase)

- NAD + CoA + 2-Oxoglutarate ⇌ NADH + CO2 + Succinyl-CoA in the cytosol. 2-Oxoglutarate dehydrogenase complex (EC 1.2.1.M9, 1.2.4.2, 1.8.1.4), encoded by efs:EFS1_1417 or efl:EF62_1807.
Subsystem: superpathway of cytosolic glycolysis (plants), pyruvate dehydrogenase and TCA cycle

- UDP-N-acetylglucosamine + Undecaprenylphosphate ⇌ Undecaprenyl diphospho N-acetyl-glucosamine + UMP in the cytosol. Udp-N-Acetyl-D-Glucosamine:Undecaprenyl-Phosphate N-Acetyl-D-Glucosamine Phosphotransferase (EC 2.7.8.33), encoded by efa:EF2198.
Subsystem: enterobacterial common antigen biosynthesis

- Retinol + NAD ⇌ Retinal + NADH + H+ in the cytosol. Retinol Dehydrogenase (EC 1.1.1.1, 1.1.1.105), encoded by rxy:Rxyl_2457 or btw:BF38_4662 or efn:DENG_00115.
Subsystem: Retinol metabolism

- 3-Oxostearoyl-CoA + NADPH + H+ ⇌ 3-Hydroxystearoyl-CoA + NADP in the cytosol. rxn07573 (EC 1.1.1.-), encoded by efa:EF1667 or efa:EF2881 or mpli:E1742_00135 or efn:DENG_01953.
Subsystem: Biosynthesis of unsaturated fatty acids

- NADPH + FMN + H+ ⇌ NADP + FMNH2 in the cytosol. FMN reductase (EC 1.5.1.-, 1.5.1.29, 1.5.1.38), encoded by efi:OG1RF_10953.
- NAD + FMNH2 ⇌ NADH + FMN + H+ in the cytosol. FMNH2:NAD+ oxidoreductase (EC 1.5.1.-, 1.5.1.29, 1.5.1.39), encoded by lde:LDBND_1905 or ljf:FI9785_1677.
Subsystem: Butirosin and neomycin biosynthesis

- Cephalosporin C + H2O ⇌ Deacetylcephalosporin C + Acetate + H+ in the cytosol. Cephalosporin-C acetylhdrolase (EC 3.1.1.41), encoded by efa:EF1236.
Subsystem: Penicillin and cephalosporin biosynthesis

- (2-Naphthyl)methanol + NAD ⇌ 2-Naphthaldehyde + NADH + H+ in the cytosol. Alcohol:Nad+ Oxidoreductase (EC 1.1.1.1), encoded by btw:BF38_4662 or efl:EF62_1273 or efn:DENG_00115.
- 1-Naphthalenemethanol + NAD ⇌ 1-Naphthaldehyde + NADH + H+ in the cytosol. 1-Hydroxymethylnaphthalene:Nad+ Oxidoreductase (EC 1.1.1.1), encoded by btw:BF38_4662 or efl:EF62_1273 or efn:DENG_00115.
Subsystem: Naphthalene degradation

- ATP + CoA + Propionate → PPi + AMP + H+ + Propionyl-CoA in the cytosol. Propionate--Coa Ligase (EC 6.2.1.1, 6.2.1.17), encoded by msv:Mesil_1587 or llm:llmg_0627.
Subsystem: beta-alanine biosynthesis II

- Estrone 3-sulfate + H2O → Estrone + Sulfate + H+ in the cytosol. Estrone 3-sulfate sulfohydrolase (EC 3.1.6.1, 3.1.6.2), encoded by vir:X953_15095.
Subsystem: Steroid hormone biosynthesis

- O-Acetyl-L-serine + Selenide ⇌ Selenocysteine + Acetate in the cytosol. O3-Acetyl-L-serine acetate-lyase (adding hydrogen sulfide) (EC 2.5.1.47), encoded by efl:EF62_0678 or efa:EF1584.
Subsystem: superpathway of seleno-compound metabolism

- KDO + CTP → CMP-KDO + PPi + H+ in the cytosol. CTP:3-deoxy-D-manno-octulosonate cytidylyltransferase (EC 2.7.7.38), encoded by lyj:FKV23_08795.
Subsystem: Lipopolysaccharide biosynthesis

- NADP + Propionyl-CoA ⇌ NADPH + H+ + Acrylyl-CoA in the cytosol. Propanoyl-Coa:Nadp+ 2-Oxidoreductase, Nucleus (EC 1.3.1.-, 1.3.1.84), encoded by efl:EF62_2815.
Subsystem: Carbon fixation pathways in prokaryotes

- D-Ribulose5-phosphate ⇌ D-Arabinose5-phosphate in the cytosol. D-Arabinose-5-Phosphate Aldose-Ketose-Isomerase (EC 5.3.1.13), encoded by pig:EGT29_04010.
Subsystem: superpathway of (Kdo)2-lipid A biosynthesis

- Pyruvate + L-Aspartate4-semialdehyde → Dihydrodipicolinate + 2 H2O + H+ in the cytosol. L-Aspartate-4-Semialdehyde Hydro-Lyase (Adding Pyruvate And Cyclizing) (EC 4.2.1.52), no gene assigned.
Subsystem: L-lysine biosynthesis I

- 6 Reduced-flavodoxins + H2O + ATP + 7 H+ + N2 ⇌ 6 Oxidized-flavodoxins + ADP + Phosphate + 2 NH3 in the cytosol. Reduced Flavodoxin:Dinitrogen Oxidoreductase (Atp-Hydrolysing) (EC 1.19.6.1), no gene assigned.
Subsystem: nitrogen fixation II (flavodoxin)

- Isopentenyldiphosphate + Farnesyldiphosphate → trans,trans,cis-Geranylgeranyl diphosphate + PPi + H+ in the cytosol. Farnesyl Diphosphate:Isopentenyl Diphosphate Farnesyl Cistransferase (EC 2.5.1.-), no gene assigned.
Subsystem: rubber biosynthesis

- 3 H+ + H2S + L-Aspartate4-semialdehyde + 2 Reduced-ferredoxins ⇌ H2O + Homocysteine + 2 Oxidized-ferredoxins in the cytosol. rxn41427_c (EC 2.8.1.m), no gene assigned.
Subsystem: L-methionine biosynthesis IV (archaea)

- 2 Fe2+ [extracellular] ⇌ 2 Fe2+ [cytosol]. RXN-9458.ce, no gene assigned.
Subsystem: iron reduction and absorption

- Undecaprenyl diphospho N-acetyl-glucosamine + UDP-N-acetyl-D-mannosamine ⇌ N-Acetyl-beta-D-mannosaminyl-1,4-N-acetyl-D- glucosaminyldiphosphoundecaprenol + UDP in the cytosol. Udp-N-Acetyl-D-Mannosamine:N-Acetyl-Beta-D-Glucosaminyldiphosphoundecaprenol Beta-1,4-N-Acetylmannosaminyltransferase (EC 2.4.1.187), no gene assigned.
Subsystem: poly(ribitol phosphate) wall teichoic acid biosynthesis I (B. subtilis)

- 2 NO ⇌ O2 + N2 in the cytosol. R09996, no gene assigned.
Subsystem: nitrite-dependent anaerobic methane oxidation

- NAD + 2 H2 + 2 Oxidized-ferredoxins ⇌ NADH + 3 H+ + 2 Reduced-ferredoxins in the cytosol. bifurcating [FeFe] hydrogenase (EC 1.12.1.4), no gene assigned.
Subsystem: hydrogen production I